One subsystem of BiGGr 562_15196, a genome-scale metabolic model of Escherichia coli (genome 562.15196): 18 reactions and 31 genes.
The model file names no subsystems; reactions are grouped by the subsystem or pathway that their identifiers have in BiGG, VMH, KEGG or MetaCyc, so a group may be only a fragment of its pathway.

- D-glucopyranose 1-phosphate(2-) + water => D-glucopyranose + hydrogenphosphate in the cytosol. Glucose-1-phosphatase (EC 3.1.3.10), encoded by AOILFCCJ_03018 or AOILFCCJ_01287 or AOILFCCJ_01476.
- ATP(4-) + D-glucopyranose => ADP(3-) + D-glucopyranose 6-phosphate(2-) + hydron in the cytosol. hexokinase (D-glucose:ATP) (EC 2.7.1.1, 2.7.1.2), encoded by AOILFCCJ_02934.
- ADP(3-) + hydron + phosphonatoenolpyruvate => ATP(4-) + pyruvate in the cytosol. pyruvate kinase (EC 2.7.1.40), encoded by AOILFCCJ_03514 or AOILFCCJ_03685.
- ATP(4-) + D-glucopyranose 1-phosphate(2-) + hydron => ADP alpha-D-glucoside(2-) + diphosphate(3-) in the cytosol. glucose-1-phosphate adenylyltransferase (EC 2.7.7.27), encoded by AOILFCCJ_01819.
- ATP(4-) + water + pyruvate => adenosine 5'-monophosphate(2-) + 2 hydron + phosphonatoenolpyruvate + hydrogenphosphate in the cytosol. phosphoenolpyruvate synthase (EC 2.7.9.2), encoded by AOILFCCJ_03658.
- glyceraldehyde 3-phosphate(2-) + NAD(1-) + hydrogenphosphate <=> 3-phosphonato-D-glyceroyl phosphate(4-) + hydron + NADH(2-) in the cytosol. glyceraldehyde-3-phosphate dehydrogenase (EC 1.2.1.12, 1.2.1.59), encoded by AOILFCCJ_03590.
- 3-phosphonato-D-glycerate(3-) + ATP(4-) <=> 3-phosphonato-D-glyceroyl phosphate(4-) + ADP(3-) in the cytosol. phosphoglycerate kinase (EC 2.7.2.3), encoded by AOILFCCJ_02399.
- 2-phosphonato-D-glycerate(3-) <=> water + phosphonatoenolpyruvate in the cytosol. enolase (EC 4.2.1.11), encoded by AOILFCCJ_02569.
- ATP(4-) + beta-D-fructofuranose 6-phosphate(2-) => ADP(3-) + beta-D-fructofuranose 1,6-bisphosphate(4-) + hydron in the cytosol. phosphofructokinase (EC 2.7.1.11), encoded by AOILFCCJ_01254 or AOILFCCJ_03638.
- beta-D-fructofuranose 1,6-bisphosphate(4-) + water => beta-D-fructofuranose 6-phosphate(2-) + hydrogenphosphate in the cytosol. fructose-bisphosphatase (EC 3.1.3.11), encoded by AOILFCCJ_00908 or AOILFCCJ_01245 or AOILFCCJ_02390 or AOILFCCJ_01476.
- D-glucopyranose 6-phosphate(2-) <=> beta-D-fructofuranose 6-phosphate(2-) in the cytosol. glucose-6-phosphate isomerase (EC 5.3.1.9), encoded by AOILFCCJ_01128.
- beta-D-fructofuranose 6-phosphate(2-) <=> dihydroxyacetone + glyceraldehyde 3-phosphate(2-) in the cytosol. fructose 6-phosphate aldolase (EC 4.1.2), encoded by AOILFCCJ_04519 or AOILFCCJ_01219.
- beta-D-fructofuranose 1,6-bisphosphate(4-) <=> glycerone phosphate(2-) + glyceraldehyde 3-phosphate(2-) in the cytosol. fructose-bisphosphate aldolase (EC 4.1.2.13), encoded by AOILFCCJ_02400 or AOILFCCJ_03221.
- glycerone phosphate(2-) <=> glyceraldehyde 3-phosphate(2-) in the cytosol. triose-phosphate isomerase (EC 5.3.1.1), encoded by AOILFCCJ_01251.
- coenzyme A(4-) + NAD(1-) + pyruvate => acetyl-CoA(4-) + carbon dioxide + NADH(2-) in the cytosol. pyruvate dehydrogenase (EC 1.2.1, 1.2.1.51, 1.2.4.1), encoded by AOILFCCJ_00621 and AOILFCCJ_00620 and AOILFCCJ_00622.
- D-glucopyranose 6-phosphate(2-) + water => D-glucopyranose + hydrogenphosphate in the cytosol. glucose-6-phosphate phosphatase (EC 3.1.3.58, 3.1.3.9), encoded by AOILFCCJ_04522 or AOILFCCJ_01347 or AOILFCCJ_03018.
- D-glucopyranose 1-phosphate(2-) + water => D-glucopyranose + hydrogenphosphate in the periplasm. Glucose-1-phosphatase (EC 3.1.3.10), encoded by AOILFCCJ_04326 or AOILFCCJ_00390.
- 2-phosphonato-D-glycerate(3-) <=> 3-phosphonato-D-glycerate(3-) in the cytosol. phosphoglycerate mutase (EC 5.4.2.1, 5.4.2.11, 5.4.2.12), encoded by AOILFCCJ_04636 or AOILFCCJ_01598.

Genes: AOILFCCJ_00908, AOILFCCJ_01245, AOILFCCJ_02390, AOILFCCJ_01476, AOILFCCJ_01819, AOILFCCJ_03514, AOILFCCJ_03685, AOILFCCJ_03018, AOILFCCJ_01287, AOILFCCJ_02569, AOILFCCJ_02400, AOILFCCJ_03221, AOILFCCJ_03658, AOILFCCJ_01128, AOILFCCJ_02399, AOILFCCJ_04519, AOILFCCJ_01219, AOILFCCJ_03590, AOILFCCJ_02934, AOILFCCJ_00621, AOILFCCJ_00620, AOILFCCJ_00622, AOILFCCJ_04522, AOILFCCJ_01347, AOILFCCJ_04326, AOILFCCJ_00390, AOILFCCJ_01254, AOILFCCJ_03638, AOILFCCJ_04636, AOILFCCJ_01598, AOILFCCJ_01251

Subsystem: Glycolysis / Gluconeogenesis